Glycerolipid metabolism in Clostridiales bacterium CIM:MAG 701 (metagenomic species pangenome msp_0461)
Subsystem of Gut microbiome atlas model msp_0461, a genome-scale metabolic model of Clostridiales bacterium CIM:MAG 701 (metagenomic species pangenome msp_0461). It holds 14 reactions.
The model file names no subsystems; reactions are grouped by the subsystem or pathway that their identifiers have in BiGG, VMH, KEGG or MetaCyc, so a group may be only a fragment of its pathway.

1. Glycerol:NAD+ oxidoreductase (rxn00762), EC 1.1.1.6
   NADH + H+ + Glycerone → NAD + Glycerol  (cytosol)

2. ATP:glycerol 3-phosphotransferase (rxn00615), EC 2.7.1.30
   ATP + Glycerol → ADP + Glycerol-3-phosphate  (cytosol)

3. acyl-CoA:sn-glycerol-3-phosphate 1-O-acyltransferase (rxn05901), EC 2.3.1.15
   Glycerol-3-phosphate + Acyl-CoA → CoA + 1-Acyl-sn-glycerol 3-phosphate  (cytosol)

4. 1-acylglycerol-3-phosphate O-acyltransferase (rxn06140), EC 2.3.1.51
   1-Acyl-sn-glycerol 3-phosphate + Acyl-CoA → CoA + 1,2-diacyl-sn-glycerol 3-phosphate  (cytosol)

5. Glycerol:NAD+ oxidoreductase (rxn00763), EC 1.1.1.1, 1.1.1.2, 1.1.1.21, 1.1.1.72
   NADH + H+ + D-Glyceraldehyde → NAD + Glycerol  (cytosol)

6. Glycerol:NADP+ oxidoreductase (rxn00765), EC 1.1.1.1, 1.1.1.2, 1.1.1.21, 1.1.1.72
   NADPH + H+ + D-Glyceraldehyde → NADP + Glycerol  (cytosol)

7. D-Glyceraldehyde:NAD+ oxidoreductase (rxn01286), EC 1.2.1.3
   H2O + NAD + D-Glyceraldehyde → NADH + 2 H+ + Glycerate  (cytosol)

8. propane-1,3-diol:NAD+ 1-oxidoreductase (rxn02235), EC 1.1.1.202
   NADH + H+ + 3-Hydroxypropanal → NAD + 1,3-Propanediol  (cytosol)

9. Glycerol-ester acylhydrolase (rxn00983), EC 3.1.1.23, 3.1.1.79
   H2O + Glyceride → Carboxylic acid + H+ + Glycerol  (cytosol)

10. ATP:1,2-diacylglycerol 3-phosphotransferase (rxn06139), EC 2.7.1.107
   ATP + 1,2-Diacyl-sn-glycerol → ADP + 1,2-diacyl-sn-glycerol 3-phosphate  (cytosol)

11. 1,2-Diacyl-sn-glycerol acylhydrolase (rxn06217), EC 3.1.1.3, 3.1.1.79
   H2O + 1,2-Diacyl-sn-glycerol → Carboxylic acid + H+ + Glyceride  (cytosol)

12. UDPglucose:1,2-diacylglycerol 3-D-glucosyltransferase (rxn06219), EC 2.4.1.157
   UDP-glucose + 1,2-Diacyl-sn-glycerol ⇌ UDP + Glcbeta1->3acyl2Gro  (cytosol)

13. Diglucosyl diacylglycerol synthase (rxn06671), EC 2.4.1.-
   UDP-glucose + Glcbeta1->3acyl2Gro ⇌ UDP + Diglucosyl-diacylglycerol  (cytosol)

14. Phosphatidylglycerol:membrane-derived-oligosaccharide-D-glucose (rxn06850), EC 2.7.8.20
   Phosphatidylglycerol + Diglucosyl-diacylglycerol ⇌ 1,2-Diacyl-sn-glycerol + Glycerophosphoglycoglycerolipid  (cytosol)